One subsystem of 2702.331 (emmamglass/Gardnerella_Pangenome), a genome-scale metabolic model of Gardnerella vaginalis: 10 reactions and 13 genes.
The model file names no subsystems; reactions are grouped by the subsystem or pathway that their identifiers have in BiGG, VMH, KEGG or MetaCyc, so a group may be only a fragment of its pathway.
The model names genes by KEGG entries, such as gvg:HMPREF0421_20588. These are probably homologs, not this organism's own genes.

1. ARGSS, EC 6.3.4.5
   Citrulline + ATP + L-Aspartate => PPi + AMP + 2 H+ + L-Argininosuccinate  (cytosol)
   Genes: gvg:HMPREF0421_20588

2. 2-(Nomega-L-arginino)succinate arginine-lyase (fumarate-forming), EC 4.3.2.1
   L-Argininosuccinate <=> L-Arginine + Fumarate  (cytosol)
   Genes: gvh:HMPREF9231_0962

3. L-Aspartate:ammonia ligase (AMP-forming), EC 6.3.1.1, 6.3.5.4
   ATP + NH3 + L-Aspartate => PPi + AMP + 2 H+ + L-Asparagine  (cytosol)

4. ALT, EC 2.6.1.2
   L-Alanine + 2-Oxoglutarate <=> Pyruvate + L-Glutamate  (cytosol)
   Genes: gvg:HMPREF0421_20226 or gvg:HMPREF0421_20798

5. GOGAT, EC 1.4.1.13
   NADP + 2 L-Glutamate <=> NADPH + 2-Oxoglutarate + L-Glutamine + H+  (cytosol)
   Genes: pho:PH0876 or dps:DP0632

6. Glutamate Dehydrogenase 2, EC 1.4.1.3, 1.4.1.4
   H2O + NADP + L-Glutamate <=> NADPH + NH3 + 2-Oxoglutarate + H+  (cytosol)
   Genes: pho:PH0876 or dps:DP0632

7. 2-oxoglutarate-glutamate aminotransferase, EC 2.6.1.1
   2-Oxoglutarate + L-Aspartate <=> L-Glutamate + Oxaloacetate  (cytosol)
   Genes: gvh:HMPREF9231_1230

8. Glutamate-Ammonia Ligase, EC 6.3.1.2
   ATP + NH3 + L-Glutamate => ADP + Phosphate + L-Glutamine + H+  (cytosol)
   Genes: gvg:HMPREF0421_20432 or gvg:HMPREF0421_20521

9. GLUN, EC 3.5.1.2, 3.5.1.38, 6.3.5.4
   H2O + L-Glutamine => NH3 + L-Glutamate  (cytosol)
   Genes: gvg:HMPREF0421_20757 or haxi:HAALTHF_04080n or gvg:HMPREF0421_20758

10. Glucosamine--Fructose-6-Phosphate Aminotransferase (Isomerizing), EC 2.6.1.16
   L-Glutamine + D-fructose-6-phosphate <=> L-Glutamate + D-Glucosamine phosphate  (cytosol)
   Genes: gvg:HMPREF0421_20924

Genes: gvh:HMPREF9231_0962, gvg:HMPREF0421_20226, gvg:HMPREF0421_20798, gvg:HMPREF0421_20588, pho:PH0876, dps:DP0632, gvg:HMPREF0421_20432, gvg:HMPREF0421_20521, gvg:HMPREF0421_20757, haxi:HAALTHF_04080n, gvg:HMPREF0421_20758, gvg:HMPREF0421_20924, gvh:HMPREF9231_1230

Subsystem: Alanine, aspartate and glutamate metabolism